Pathway: Tryptophan metabolism - Rhodococcus sp. RCBS9
KEGG pathway rhrc00380
Organism: Rhodococcus sp. RCBS9 (Prokaryotes > Bacteria > Actinomycetota > Rhodococcus)
Projected from a reference pathway through KEGG orthologs, so not all of it need apply to this organism.
Only part of this genome's gene assignments is listed here.
Class: Metabolism > Amino acid metabolism

[Reactions]
- 3-Hydroxy-L-kynurenine => 3-Hydroxyanthranilate. 3-Hydroxy-L-kynurenine + H2O <=> 3-Hydroxyanthranilate + L-Alanine (R02668, EC 3.7.1.3). Catalysed by kynureninase: kynU (P0M12_09290).
- 3-Hydroxyanthranilate => 2-Amino-3-carboxymuconate semialdehyde. 3-Hydroxyanthranilate + Oxygen <=> 2-Amino-3-carboxymuconate semialdehyde (R02665, EC 1.13.11.6). Catalysed by 3-hydroxyanthranilate 3,4-dioxygenase: P0M12_14640.
- 3-Hydroxyanthranilate => Cinnavalininate. 2 3-Hydroxyanthranilate + 4 Oxygen <=> Cinnavalininate + 2 Superoxide + 2 Hydrogen peroxide + 2 H+ (R02670, EC 1.11.1.21). Catalysed by catalase-peroxidase: katG (P0M12_18290).
- 3-Indoleacetonitrile => (Indol-3-yl)acetamide. (Indol-3-yl)acetamide <=> 3-Indoleacetonitrile + H2O (R04020, EC 4.2.1.84). Catalysed by nitrile hydratase subunit alpha: nthA (P0M12_11790); nitrile hydratase subunit beta: nthB (P0M12_11795).
- L-Formylkynurenine => Formylanthranilate. L-Formylkynurenine + H2O <=> Formylanthranilate + L-Alanine (R03936, EC 3.7.1.3). Catalysed by kynureninase: kynU.
- L-Kynurenine => Anthranilate. L-Kynurenine + H2O <=> Anthranilate + L-Alanine (R00987, EC 3.7.1.3). Catalysed by kynureninase: kynU.
- 2-Oxoadipate => Glutaryl-CoA. 2-Oxoadipate + CoA + NAD+ <=> Glutaryl-CoA + CO2 + NADH + H+ (R01933, EC 1.2.1.-). Catalysed by dihydrolipoyl dehydrogenase: lpdA (P0M12_05035), lpdA (P0M12_11950), lpdA (P0M12_20030).
- Crotonoyl-CoA => (S)-3-Hydroxybutanoyl-CoA. (S)-3-Hydroxybutanoyl-CoA <=> Crotonoyl-CoA + H2O (R03026, EC 4.2.1.17). Catalysed by 3-hydroxyacyl-CoA dehydrogenase / enoyl-CoA hydratase / 3-hydroxybutyryl-CoA epimerase: P0M12_14180.
- (S)-3-Hydroxybutanoyl-CoA => Acetoacetyl-CoA. (S)-3-Hydroxybutanoyl-CoA + NAD+ <=> Acetoacetyl-CoA + NADH + H+ (R01975, EC 1.1.1.35). Catalysed by 3-hydroxyacyl-CoA dehydrogenase / enoyl-CoA hydratase / 3-hydroxybutyryl-CoA epimerase: P0M12_14180.
